Cardiolipin Biosynthesis CL(18:1(11Z)/18:2(9Z,12Z)/18:3(9Z,12Z,15Z)/20:4(5Z,8Z,11Z,14Z)) (SMP0099605, PW100628)

Organism: Drosophila melanogaster
Category: Metabolic

Summary:
Cardiolipin (CL) is an important component of the inner mitochondrial membrane where it constitutes about 20% of the total lipid composition. It is essential for the optimal function of numerous enzymes that are involved in mitochondrial energy metabolism (Wikipedia). Cardiolipin biosynthesis occurs mainly in the mitochondria, but there also exists an alternative synthesis route for CDP-diacylglycerol that takes place in the endoplasmic reticulum. This second route may supplement this pathway. All membrane-localized enzymes are coloured dark green in the image. First, dihydroxyacetone phosphate (or glycerone phosphate) from glycolysis is used by the cytosolic enzyme glycerol-3-phosphate dehydrogenase [NAD(+)] to synthesize sn-glycerol 3-phosphate. Second, the mitochondrial outer membrane enzyme glycerol-3-phosphate acyltransferase esterifies an acyl-group to the sn-1 position of sn-glycerol 3-phosphate to form 1-acyl-sn-glycerol 3-phosphate (lysophosphatidic acid or LPA). Third, the enzyme 1-acyl-sn-glycerol-3-phosphate acyltransferase converts LPA into phosphatidic acid (PA or 1,2-diacyl-sn-glycerol 3-phosphate) by esterifying an acyl-group to the sn-2 position of the glycerol backbone. PA is then transferred to the inner mitochondrial membrane to continue cardiolipin synthesis. Fourth, magnesium-dependent phosphatidate cytidylyltransferase catalyzes the conversion of PA into CDP-diacylglycerol. Fifth, CDP-diacylglycerol--glycerol-3-phosphate 3-phosphatidyltransferase synthesizes phosphatidylglycerophosphate (PGP). Sixth, phosphatidylglycerophosphatase and protein-tyrosine phosphatase dephosphorylates PGP to form phosphatidylglycerol (PG). Last, cardiolipin synthase catalyzes the synthesis of cardiolipin by transferring a phosphatidyl group from a second CDP-diacylglycerol to PG. It requires a divalent metal cation cofactor.

Reactions and transport:
1. NADH + Dihydroxyacetone phosphate + Hydrogen Ion => NAD + Glycerol 3-phosphate; catalyst: Glycerol-3-phosphate dehydrogenase [NAD(+)], cytoplasmic (Gpdh)
2. Glycerol 3-phosphate + cis-Vaccenoyl-CoA => Coenzyme A + LPA(18:1(11Z)/0:0); catalyst: BcDNA.GH07066 (mino)
3. Linoleoyl-CoA + LPA(18:1(11Z)/0:0) => Coenzyme A + PA(18:1(11Z)/18:2(9Z,12Z)); catalyst: 1-acyl-sn-glycerol-3-phosphate acyltransferase (Agpat1)
4. Transport: PA(18:1(11Z)/18:2(9Z,12Z)) [Mitochondrial Outer Membrane] => PA(18:1(11Z)/18:2(9Z,12Z)) [Mitochondrial Inner Membrane]
5. PA(18:1(11Z)/18:2(9Z,12Z)) + Cytidine triphosphate => CDP-DG(18:1(11Z)/18:2(9Z,12Z)) + Pyrophosphate; catalyst: Phosphatidate cytidylyltransferase (CdsA-RA); EC 2.7.7.41
6. CDP-DG(18:1(11Z)/18:2(9Z,12Z)) + Glycerol 3-phosphate => Cytidine monophosphate + PGP(18:1(11Z)/18:2(9Z,12Z)); catalyst: CDP-diacylglycerol--glycerol-3-phosphate 3-phosphatidyltransferase (PL D); EC 2.7.8.5
7. PGP(18:1(11Z)/18:2(9Z,12Z)) + Water => PG(18:1(11Z)/18:2(9Z,12Z)) + Phosphate; catalyst: Phosphatidylglycerophosphatase and protein-tyrosine phosphatase 1 (PTPMT1)
8. CDP-DG(18:3(9Z,12Z,15Z)/20:4(5Z,8Z,11Z,14Z)) + PG(18:1(11Z)/18:2(9Z,12Z)) => Cytidine monophosphate + CL(18:1(11Z)/18:2(9Z,12Z)/18:3(9Z,12Z,15Z)/20:4(5Z,8Z,11Z,14Z)); catalyst: Probable cardiolipin synthase (CMP-forming) (CLS)

Linked pathways:
Glycolysis via Dihydroxyacetone phosphate

Proteins:
Phosphatidate cytidylyltransferase (CdsA-RA, B6IDT4); BcDNA.GH07066 (mino, Q9Y137); 1-acyl-sn-glycerol-3-phosphate acyltransferase (Agpat1, Q9VYJ4); Glycerol-3-phosphate dehydrogenase [NAD(+)], cytoplasmic (Gpdh, Q9VML0); CDP-diacylglycerol--glycerol-3-phosphate 3-phosphatidyltransferase (PL D, Q9VE36); Phosphatidylglycerophosphatase and protein-tyrosine phosphatase 1 (PTPMT1, Q9VCI6); Probable cardiolipin synthase (CMP-forming) (CLS, Q9VBN4)

Metabolites:
CDP-DG(18:1(11Z)/18:2(9Z,12Z)); CDP-DG(18:3(9Z,12Z,15Z)/20:4(5Z,8Z,11Z,14Z)); CL(18:1(11Z)/18:2(9Z,12Z)/18:3(9Z,12Z,15Z)/20:4(5Z,8Z,11Z,14Z)); Coenzyme A; Cytidine monophosphate; Cytidine triphosphate; Dihydroxyacetone phosphate; Glycerol 3-phosphate; Hydrogen Ion; LPA(18:1(11Z)/0:0); Linoleoyl-CoA; NAD; NADH; PA(18:1(11Z)/18:2(9Z,12Z)); PG(18:1(11Z)/18:2(9Z,12Z)); PGP(18:1(11Z)/18:2(9Z,12Z)); Phosphate; Pyrophosphate; Water; cis-Vaccenoyl-CoA